One subsystem of 1263012.0 (lanl/friendlyNets), a genome-scale metabolic model of Firmicutes bacterium CAG:24: 11 reactions and 12 genes.
The model file names no subsystems; reactions are grouped by the subsystem or pathway that their identifiers have in BiGG, VMH, KEGG or MetaCyc, so a group may be only a fragment of its pathway.

- L-histidinol-phosphate + 2-Oxoglutarate ⇌ imidazole acetol-phosphate + L-Glutamate in the cytosol. 5-Amino-2-oxopentanoate:2-oxoglutarate aminotransferase (EC 2.6.1.9), encoded by CCY22244.1.
- ATP + PRPP → Phosphoribosyl-ATP + PPi + H+ in the cytosol. 1-(5-phospho-D-ribosyl)-ATP:diphosphate phospho-alpha-D-ribosyl-transferase (EC 2.4.2.17), encoded by CCY21232.1 or CCY21231.1.
- H2O + Phosphoribosyl-ATP → PPi + 2 H+ + Phosphoribosyl-AMP in the cytosol. Phosphoribosyl-ATP pyrophosphohydrolase (EC 3.6.1.31), encoded by CCY21228.1.
- Phosphoribosyl-AMP + H2O ⇌ phosphoribosylformiminoaicar-phosphate in the cytosol. 1-(5-phospho-D-ribosyl)-AMP 1,6-hydrolase (EC 3.5.4.19), encoded by CCY21228.1.
- H+ + phosphoribosylformiminoaicar-phosphate ⇌ phosphoribulosylformimino-AICAR-phosphate in the cytosol. N-(5'-Phospho-D-ribosylformimino)-5-amino-1- (5''-phospho-D-ribosyl)-4-imidazolecarboxamide ketol-isomerase (EC 5.3.1.16), encoded by CCY22730.1.
- L-Glutamine + phosphoribulosylformimino-AICAR-phosphate → D-erythro-imidazol-glycerol-phosphate + L-Glutamate + 2 H+ + AICAR in the cytosol. Imidazole-glycerol-3-phosphate synthase (EC 2.4.2.-, 4.1.3.-, 4.3.2.10), encoded by CCY21940.1 or CCY21939.1.
- D-erythro-imidazol-glycerol-phosphate → H2O + imidazole acetol-phosphate in the cytosol. D-erythro-1-(Imidazol-4-yl)glycerol 3-phosphate hydro-lyase (EC 4.2.1.19), encoded by CCY21229.1.
- H2O + L-histidinol-phosphate → L-Histidinol + Phosphate in the cytosol. L-Histidinol-phosphate phosphohydrolase (EC 3.1.3.15), encoded by CCY20930.1.
- NAD + L-Histidinol ⇌ L-Histidinal + NADH + H+ in the cytosol. L-Histidinol:NAD+ oxidoreductase (EC 1.1.1.23), encoded by CCY21230.1.
- H2O + NAD + L-Histidinal → L-Histidine + NADH + 2 H+ in the cytosol. L-Histidinal:NAD+ oxidoreductase (EC 1.1.1.23), encoded by CCY21230.1.
- Imidazole acetaldehyde + H2O + NAD → 4-Imidazoleacetate + NADH + 2 H+ in the cytosol. Imidazole acetaldehyde:NAD+ oxidoreductase (EC 1.2.1.3), encoded by CCY22529.1 or CCY21820.1.

Genes: CCY22244.1, CCY21232.1, CCY21231.1, CCY20930.1, CCY21230.1, CCY21228.1, CCY22730.1, CCY21940.1, CCY21939.1, CCY22529.1, CCY21820.1, CCY21229.1

Subsystem: Histidine metabolism